One subsystem of bin7.mdl (vicru93/Community-scale-metabolic-modelling-in-AD), a genome-scale metabolic model of an organism or community that the file does not name: 12 reactions.
The model file names no subsystems; reactions are grouped by the subsystem or pathway that their identifiers have in BiGG, VMH, KEGG or MetaCyc, so a group may be only a fragment of its pathway.

1. phosphoenolpyruvate:D-arabinose-5-phosphate C-(1-carboxyvinyl)transferase (phosphate-hydrolysing, 2-carboxy-2-oxoethyl-forming), EC 2.5.1.55, 4.1.2.16
   H2O + Phosphoenolpyruvate + D-Arabinose5-phosphate => 3-Deoxy-D-manno-octulosonate8-phosphate + Phosphate  (cytosol)

2. 3-Deoxy-D-manno-octulosonate-8-phosphate 8-phosphohydrolase, EC 3.1.3.45
   H2O + 3-Deoxy-D-manno-octulosonate8-phosphate => KDO + Phosphate  (cytosol)

3. CTP:3-deoxy-D-manno-octulosonate cytidylyltransferase, EC 2.7.7.38
   CTP + KDO => CMP-KDO + PPi + H+  (cytosol)

4. CMP-3-deoxy-D-manno-oct-2-ulosonate:(KDO)-lipid IVA 3-deoxy-D-manno-oct-2-ulosonate transferase, EC 2.4.99.13
   KDO-lipid IV(A) + CMP-KDO => CMP + H+ + kdo2-lipid iva  (cytosol)

5. Endotoxin Synthesis (lauroyl transferase), EC 2.3.1.-, 2.3.1.241
   kdo2-lipid iva + Dodecanoyl-ACP => Lauroyl-KDO2-lipid IV(A) + ACP  (cytosol)

6. CMP-3-deoxy-D-manno-oct-2-ulosonate:lipid IVA 3-deoxy-D-manno-oct-2-ulosonate transferase, EC 2.4.99.12
   CMP-KDO + Lipid IV(A) => CMP + H+ + KDO-lipid IV(A)  (cytosol)

7. (R)-3-Hydroxytetradecanoly-[acyl-carrier-protein]:UDP-N-acetyl-glucosamine 3-O-(3-hydroxytetradecanoyl)transferase, EC 2.3.1.129
   UDP-N-acetylglucosamine + H+ + HMA => UDP-3-O-(beta-hydroxymyristoyl)-N-acetylglucosamine + ACP  (cytosol)

8. UDP-3-O-[(3R)-3-hydroxymyristoyl]-N-acetylglucosamine amidohydrolase, EC 3.5.1.108
   UDP-3-O-(beta-hydroxymyristoyl)-N-acetylglucosamine + H2O => Acetate + UDP-3-O-(beta-hydroxymyristoyl)-D-glucosamine  (cytosol)

9. (3R)-3-hydroxymyristoyl-[acyl-carrier protein]:UDP-3-O-[(3R)-3-hydroxymyristoyl]-alpha-D-glucosamine N-acetyltransferase, EC 2.3.1.191
   UDP-3-O-(beta-hydroxymyristoyl)-D-glucosamine + HMA => UDP-2,3-bis(3-hydroxytetradecanoyl)glucosamine + ACP  (cytosol)

10. UDP-2,3-bis(3-hydroxytetradecanoyl)glucosamine:2,3-bis-(3-hydroxytetradecanoyl)-alpha-D-glucosaminyl-1-phosphate 2,3-bis(3-hydroxytetradecanoyl)-glucosaminyltransferase, EC 2.4.1.182
   UDP-2,3-bis(3-hydroxytetradecanoyl)glucosamine + Lipid X => UDP + Lipid A disaccharide  (cytosol)

11. ATP:2,3,2',3'-tetrakis(3-hydroxytetradecanoyl)-D-glucosaminyl-beta-D-1,6-glucosaminyl-alpha-phosphate 4-O'-phosphotransferase, EC 2.7.1.130
   Lipid A disaccharide + ATP => Lipid IV(A) + ADP + H+  (cytosol)

12. UDP-2,3-bis[(3R)-3-hydroxymyristoyl]-alpha-D-glucosamine 2,3-bis[(3R)-3-hydroxymyristoyl]-beta-D-glucosaminyl 1-phosphate phosphohydrolase, EC 3.6.1.54
   H2O + UDP-2,3-bis(3-hydroxytetradecanoyl)glucosamine => 2 H+ + UMP + Lipid X  (cytosol)

Subsystem: Lipopolysaccharide biosynthesis